Escherichia_coli_K12_SEED_model (yw595/SEED): Polyamine Metabolism
Organism: Escherichia coli K-12
6 reactions and 8 genes.

reaction | equation | compartment | EC | gene rule | PMID
rxn00405: L-Arginine carboxy-lyase | L-Arginine + H+ => CO2 + Agmatine | cytosol | 4.1.1.19 | (peg.2889) or (peg.4029) | -
rxn00858: Agmatine amidinohydrolase | H2O + Agmatine <=> Urea + Putrescine | cytosol | 3.5.3.11 | peg.2888 | -
rxn01406: S-Adenosylmethioninamine:putrescine 3-aminopropyltransferase | Putrescine + S-Adenosylmethioninamine <=> H+ + 5-Methylthioadenosine + Spermidine | cytosol | 2.5.1.16 | peg.121 | -
rxn01021: Methylthioadenosine methylthioribohydrolase | H2O + 5-Methylthioadenosine <=> Adenine + 5-Methylthio-D-ribose | cytosol | 3.2.2.9 | peg.160 | -
rxn00127: S-Adenosyl-L-methionine carboxy-lyase | S-Adenosyl-L-methionine + H+ => CO2 + S-Adenosylmethioninamine | cytosol | 4.1.1.50 | peg.120 | -
rxn00470: L-Ornithine carboxy-lyase | Ornithine + H+ => CO2 + Putrescine | cytosol | 4.1.1.17 | (peg.2916) or (peg.683) | -

Genes: peg.2889, peg.4029, peg.121, peg.120, peg.2916, peg.683, peg.160, peg.2888